AGORA2 Staphylococcus aureus subsp aureus 21345: Ubiquinone and other terpenoid-quinone biosynthesis
Organism: Staphylococcus aureus subsp aureus 21345
24 reactions and 11 genes.

1. Hydroxybenzoate octaprenyltransferase (HBZOPT), EC 2.5.1.39
   4-hydroxybenzoate + all-trans-Octaprenyl diphosphate => 3-Octaprenyl-4-hydroxybenzoate + Diphosphate  (cytosol)

2. Octaprenyl-hydroxybenzoate decarboxylase (OPHBDC), EC 4.1.1.-
   3-Octaprenyl-4-hydroxybenzoate + H+ => 2-Octaprenylphenol + CO2  (cytosol)

3. 2-Octaprenylphenol hydroxylase (anaerobic) (OPHHX3)
   2-Octaprenylphenol + 2 ATP + 3 H2O + NAD+ => 2-Octaprenyl-6-hydroxyphenol + 2 ADP + 3 H+ + NADH + 2 phosphate  (cytosol)

4. 2-octaprenyl-6-hydroxyphenol methylase (OHPHM), EC 2.1.1.222, 2.1.1.64
   2-Octaprenyl-6-hydroxyphenol + S-Adenosyl-L-methionine => 2-Octaprenyl-6-methoxyphenol + S-Adenosyl-L-homocysteine + H+  (cytosol)

5. 2-octaprenyl-6-methoxyphenol hydroxylase (anaerobic) (OMPHHX3), EC 1.14.13.-
   2-Octaprenyl-6-methoxyphenol + 2 ATP + 3 H2O + NAD+ => 2-Octaprenyl-6-methoxy-1,4-benzoquinol + 2 ADP + 3 H+ + NADH + 2 phosphate  (cytosol)

6. 2-Octaprenyl-6-methoxy-benzoquinol methylase (OMBZLM), EC 2.1.1.201
   2-Octaprenyl-6-methoxy-1,4-benzoquinol + S-Adenosyl-L-methionine => 2-Octaprenyl-3-methyl-6-methoxy- 1,4-benzoquinol + S-Adenosyl-L-homocysteine + H+  (cytosol)

7. 2-Octaprenyl-3-methyl-6-methoxy-1,4-benzoquinol hydroxylase (anaerobic) (OMMBLHX3), EC 1.14.13.-
   2-Octaprenyl-3-methyl-6-methoxy- 1,4-benzoquinol + 2 ATP + 3 H2O + NAD+ => 2-Octaprenyl-3-methyl-5-hydroxy-6-methoxy-1,4-benzoquinol + 2 ADP + 3 H+ + NADH + 2 phosphate  (cytosol)

8. 3-Dimethylubiquinonol 3-methyltransferase (DMQMT), EC 2.1.1.64
   2-Octaprenyl-3-methyl-5-hydroxy-6-methoxy-1,4-benzoquinol + S-Adenosyl-L-methionine => S-Adenosyl-L-homocysteine + H+ + Ubiquinol-8  (cytosol)

9. S-adenosylmethione,2-demthylmenaquinone methyltransferase (menaquinone 7) (AMMQT72)
   S-Adenosyl-L-homocysteine + Menaquinol 7 + NADP+ => 2-Demethylmenaquinone 7 + S-Adenosyl-L-methionine + NADPH  (cytosol)

10. 1,4-dihydroxy-2-naphthoate polyprenyltransferase (DHNAOT7), EC 2.5.1.74
   2-Demethylmenaquinone 7 + CO2 + NADH + Diphosphate => 1,4-Dihydroxy-2-naphthoate + all-trans-Heptaprenyl diphosphate + NAD+  (cytosol)

11. 1,4-dihydroxy-2-naphthoate octaprenyltransferase (DHNAOT)
   1,4-Dihydroxy-2-naphthoate + all-trans-Octaprenyl diphosphate => 2-Demethylmenaquinone 8 + CO2 + H+ + Diphosphate  (cytosol)
   Genes: 904774.3.1842.peg

12. S-adenosylmethione:2-demthylmenaquinone methyltransferase (menaquinone 8) (AMMQT8r)
   2-Demethylmenaquinone 8 + S-Adenosyl-L-methionine <=> S-Adenosyl-L-homocysteine + H+ + Menaquinone 8  (cytosol)
   Genes: 904774.3.709.peg or 904774.3.2541.peg

13. 1,4-dihydroxy-2-naphthoate octaprenyltransferase (DHNAOT4), EC 2.5.1.74
   1,4-Dihydroxy-2-naphthoate + H+ + all-trans-Octaprenyl diphosphate => 2-Demethylmenaquinol 8 + CO2 + Diphosphate  (cytosol)

14. S-adenosylmethione:2-demthylmenaquinole methyltransferase (menaquinone 8) (AMMQLT8), EC 2.1.1.163
   2-Demethylmenaquinol 8 + S-Adenosyl-L-methionine => S-Adenosyl-L-homocysteine + H+ + Menaquinol 8  (cytosol)

15. 2 succinyl 6 hydroxy 2 4 cyclohexadiene 1 carboxylate synthase (2S6HCC), EC 4.2.99.20, 2.2.1.9
   2-Oxoglutarate + H+ + Isochorismate <=> 2-Succinyl-6-hydroxy-2,4-cyclohexadiene-1-carboxylate + CO2 + Pyruvate  (cytosol)

16. O-succinylbenzoate-CoA synthase (SUCBZS), EC 4.2.1.-
   2-Succinyl-6-hydroxy-2,4-cyclohexadiene-1-carboxylate => H2O + o-Succinylbenzoate  (cytosol)
   Genes: 904774.3.1294.peg

17. o-succinylbenzoate-CoA ligase (SUCBZL), EC 6.2.1.26
   ATP + CoA + o-Succinylbenzoate => AMP + Diphosphate + O-Succinylbenzoyl-CoA  (cytosol)
   Genes: 904774.3.1295.peg

18. 1,4-dihydroxy-2-naphthoyl-CoA synthase (DHNAS)
   H+ + O-Succinylbenzoyl-CoA => 1,4-Dihydroxy-2-naphthoyl-CoA + H2O  (cytosol)
   Genes: SA21345_RS13440

19. 1,4-dihydroxy-2-naphthoyl-CoA hydrolase (NCOAH)
   1,4-Dihydroxy-2-naphthoyl-CoA + H2O => CoA + 1,4-Dihydroxy-2-naphthoate + H+  (cytosol)
   Genes: 904774.3.1088.peg

20. naphthoate synthase (NPHS), EC 4.1.3.36
   O-Succinylbenzoyl-CoA => CoA + 1,4-Dihydroxy-2-naphthoate  (cytosol)
   Genes: 904774.3.1846.peg

21. 4-hydroxybenzoate:pyruvate ligase, reversible (4HPL)
   4-hydroxybenzoate + Pyruvate <=> chorismate  (cytosol)

22. isochorismate synthase (ICHORS), EC 5.4.99.6
   chorismate <=> Isochorismate  (cytosol)
   Genes: 904774.3.1843.peg

23. 2-succinyl-5-enolpyruvyl-6-hydroxy-3-cyclohexene-1-carboxylic-acid synthase (SEPHCHS), EC 2.2.1.9
   2-Oxoglutarate + H+ + Isochorismate => 2-Succinyl-5-enolpyruvyl-6-hydroxy-3-cyclohexene-1-carboxylate + CO2  (cytosol)
   Genes: 904774.3.1844.peg

24. 2-succinyl-6-hydroxy-2,4-cyclohexadiene-1-carboxylate synthase (SHCHCS3), EC 4.2.99.20
   2-Succinyl-5-enolpyruvyl-6-hydroxy-3-cyclohexene-1-carboxylate => 2-Succinyl-6-hydroxy-2,4-cyclohexadiene-1-carboxylate + Pyruvate  (cytosol)
   Genes: 904774.3.1845.peg